Transport in an organism or community that the file does not name (part 96 of 101)
Subsystem of modelKMX_HSA (edkerk/pcSecYeastSpecies), a genome-scale metabolic model of an organism or community that the file does not name. It holds 21474 reactions and 269 genes.
The model file names no subsystems; reactions are grouped by the subsystem or pathway that their identifiers have in BiGG, VMH, KEGG or MetaCyc, so a group may be only a fragment of its pathway.

- H+ [cytoplasm] + ribitol [cytoplasm] → H+ [extracellular] + ribitol [extracellular]. symport: H+, ribitol [e]<=>[c], encoded by KLMA_50361.
- sucrose [extracellular] + H+ [extracellular] → H+ [cytoplasm] + sucrose [cytoplasm]. symport: H+, sucrose [e]<=>[c], encoded by KLMA_50362.
- H+ [cytoplasm] + sucrose [cytoplasm] → sucrose [extracellular] + H+ [extracellular]. symport: H+, sucrose [e]<=>[c], encoded by KLMA_50362.
- sucrose [extracellular] + H+ [extracellular] → H+ [cytoplasm] + sucrose [cytoplasm]. symport: H+, sucrose [e]<=>[c], encoded by KLMA_20580.
- H+ [cytoplasm] + sucrose [cytoplasm] → sucrose [extracellular] + H+ [extracellular]. symport: H+, sucrose [e]<=>[c], encoded by KLMA_20580.
- sucrose [extracellular] + H+ [extracellular] → H+ [cytoplasm] + sucrose [cytoplasm]. symport: H+, sucrose [e]<=>[c], encoded by KLMA_20638.
- H+ [cytoplasm] + sucrose [cytoplasm] → sucrose [extracellular] + H+ [extracellular]. symport: H+, sucrose [e]<=>[c], encoded by KLMA_20638.
- sucrose [extracellular] + H+ [extracellular] → H+ [cytoplasm] + sucrose [cytoplasm]. symport: H+, sucrose [e]<=>[c], encoded by KLMA_50363.
- H+ [cytoplasm] + sucrose [cytoplasm] → sucrose [extracellular] + H+ [extracellular]. symport: H+, sucrose [e]<=>[c], encoded by KLMA_50363.
- sucrose [extracellular] + H+ [extracellular] → H+ [cytoplasm] + sucrose [cytoplasm]. symport: H+, sucrose [e]<=>[c], encoded by KLMA_50364.
- H+ [cytoplasm] + sucrose [cytoplasm] → sucrose [extracellular] + H+ [extracellular]. symport: H+, sucrose [e]<=>[c], encoded by KLMA_50364.
- sucrose [extracellular] + H+ [extracellular] → H+ [cytoplasm] + sucrose [cytoplasm]. symport: H+, sucrose [e]<=>[c], encoded by KLMA_60507.
- H+ [cytoplasm] + sucrose [cytoplasm] → sucrose [extracellular] + H+ [extracellular]. symport: H+, sucrose [e]<=>[c], encoded by KLMA_60507.
- sucrose [extracellular] + H+ [extracellular] → H+ [cytoplasm] + sucrose [cytoplasm]. symport: H+, sucrose [e]<=>[c], encoded by KLMA_80101.
- H+ [cytoplasm] + sucrose [cytoplasm] → sucrose [extracellular] + H+ [extracellular]. symport: H+, sucrose [e]<=>[c], encoded by KLMA_80101.
- sucrose [extracellular] + H+ [extracellular] → H+ [cytoplasm] + sucrose [cytoplasm]. symport: H+, sucrose [e]<=>[c], encoded by KLMA_10545.
- H+ [cytoplasm] + sucrose [cytoplasm] → sucrose [extracellular] + H+ [extracellular]. symport: H+, sucrose [e]<=>[c], encoded by KLMA_10545.
- sucrose [extracellular] + H+ [extracellular] → H+ [cytoplasm] + sucrose [cytoplasm]. symport: H+, sucrose [e]<=>[c], encoded by KLMA_10546.
- H+ [cytoplasm] + sucrose [cytoplasm] → sucrose [extracellular] + H+ [extracellular]. symport: H+, sucrose [e]<=>[c], encoded by KLMA_10546.
- sucrose [extracellular] + H+ [extracellular] → H+ [cytoplasm] + sucrose [cytoplasm]. symport: H+, sucrose [e]<=>[c], encoded by KLMA_10547.
- H+ [cytoplasm] + sucrose [cytoplasm] → sucrose [extracellular] + H+ [extracellular]. symport: H+, sucrose [e]<=>[c], encoded by KLMA_10547.
- sucrose [extracellular] + H+ [extracellular] → H+ [cytoplasm] + sucrose [cytoplasm]. symport: H+, sucrose [e]<=>[c], encoded by KLMA_50032.
- H+ [cytoplasm] + sucrose [cytoplasm] → sucrose [extracellular] + H+ [extracellular]. symport: H+, sucrose [e]<=>[c], encoded by KLMA_50032.
- sucrose [extracellular] + H+ [extracellular] → H+ [cytoplasm] + sucrose [cytoplasm]. symport: H+, sucrose [e]<=>[c], encoded by KLMA_80389.
- H+ [cytoplasm] + sucrose [cytoplasm] → sucrose [extracellular] + H+ [extracellular]. symport: H+, sucrose [e]<=>[c], encoded by KLMA_80389.
- sucrose [extracellular] + H+ [extracellular] → H+ [cytoplasm] + sucrose [cytoplasm]. symport: H+, sucrose [e]<=>[c], encoded by KLMA_70003.
- H+ [cytoplasm] + sucrose [cytoplasm] → sucrose [extracellular] + H+ [extracellular]. symport: H+, sucrose [e]<=>[c], encoded by KLMA_70003.
- sucrose [extracellular] + H+ [extracellular] → H+ [cytoplasm] + sucrose [cytoplasm]. symport: H+, sucrose [e]<=>[c], encoded by KLMA_80273.
- H+ [cytoplasm] + sucrose [cytoplasm] → sucrose [extracellular] + H+ [extracellular]. symport: H+, sucrose [e]<=>[c], encoded by KLMA_80273.
- sucrose [extracellular] + H+ [extracellular] → H+ [cytoplasm] + sucrose [cytoplasm]. symport: H+, sucrose [e]<=>[c], encoded by KLMA_50360.
- H+ [cytoplasm] + sucrose [cytoplasm] → sucrose [extracellular] + H+ [extracellular]. symport: H+, sucrose [e]<=>[c], encoded by KLMA_50360.
- sucrose [extracellular] + H+ [extracellular] → H+ [cytoplasm] + sucrose [cytoplasm]. symport: H+, sucrose [e]<=>[c], encoded by KLMA_50361.
- H+ [cytoplasm] + sucrose [cytoplasm] → sucrose [extracellular] + H+ [extracellular]. symport: H+, sucrose [e]<=>[c], encoded by KLMA_50361.
- H+ [extracellular] + trehalose [extracellular] → H+ [cytoplasm] + trehalose [cytoplasm]. symport: H+, trehalose [e]<=>[c], encoded by KLMA_20580.
- H+ [cytoplasm] + trehalose [cytoplasm] → H+ [extracellular] + trehalose [extracellular]. symport: H+, trehalose [e]<=>[c], encoded by KLMA_20580.
- H+ [extracellular] + trehalose [extracellular] → H+ [cytoplasm] + trehalose [cytoplasm]. symport: H+, trehalose [e]<=>[c], encoded by KLMA_20638.
- H+ [cytoplasm] + trehalose [cytoplasm] → H+ [extracellular] + trehalose [extracellular]. symport: H+, trehalose [e]<=>[c], encoded by KLMA_20638.
- H+ [extracellular] + trehalose [extracellular] → H+ [cytoplasm] + trehalose [cytoplasm]. symport: H+, trehalose [e]<=>[c], encoded by KLMA_50363.
- H+ [cytoplasm] + trehalose [cytoplasm] → H+ [extracellular] + trehalose [extracellular]. symport: H+, trehalose [e]<=>[c], encoded by KLMA_50363.
- H+ [extracellular] + trehalose [extracellular] → H+ [cytoplasm] + trehalose [cytoplasm]. symport: H+, trehalose [e]<=>[c], encoded by KLMA_50364.
- H+ [cytoplasm] + trehalose [cytoplasm] → H+ [extracellular] + trehalose [extracellular]. symport: H+, trehalose [e]<=>[c], encoded by KLMA_50364.
- H+ [extracellular] + trehalose [extracellular] → H+ [cytoplasm] + trehalose [cytoplasm]. symport: H+, trehalose [e]<=>[c], encoded by KLMA_60507.
- H+ [cytoplasm] + trehalose [cytoplasm] → H+ [extracellular] + trehalose [extracellular]. symport: H+, trehalose [e]<=>[c], encoded by KLMA_60507.
- H+ [extracellular] + trehalose [extracellular] → H+ [cytoplasm] + trehalose [cytoplasm]. symport: H+, trehalose [e]<=>[c], encoded by KLMA_80101.
- H+ [cytoplasm] + trehalose [cytoplasm] → H+ [extracellular] + trehalose [extracellular]. symport: H+, trehalose [e]<=>[c], encoded by KLMA_80101.
- H+ [extracellular] + trehalose [extracellular] → H+ [cytoplasm] + trehalose [cytoplasm]. symport: H+, trehalose [e]<=>[c], encoded by KLMA_10545.
- H+ [cytoplasm] + trehalose [cytoplasm] → H+ [extracellular] + trehalose [extracellular]. symport: H+, trehalose [e]<=>[c], encoded by KLMA_10545.
- H+ [extracellular] + trehalose [extracellular] → H+ [cytoplasm] + trehalose [cytoplasm]. symport: H+, trehalose [e]<=>[c], encoded by KLMA_10546.
- H+ [cytoplasm] + trehalose [cytoplasm] → H+ [extracellular] + trehalose [extracellular]. symport: H+, trehalose [e]<=>[c], encoded by KLMA_10546.
- H+ [extracellular] + trehalose [extracellular] → H+ [cytoplasm] + trehalose [cytoplasm]. symport: H+, trehalose [e]<=>[c], encoded by KLMA_10547.
- H+ [cytoplasm] + trehalose [cytoplasm] → H+ [extracellular] + trehalose [extracellular]. symport: H+, trehalose [e]<=>[c], encoded by KLMA_10547.
- H+ [extracellular] + trehalose [extracellular] → H+ [cytoplasm] + trehalose [cytoplasm]. symport: H+, trehalose [e]<=>[c], encoded by KLMA_50032.
- H+ [cytoplasm] + trehalose [cytoplasm] → H+ [extracellular] + trehalose [extracellular]. symport: H+, trehalose [e]<=>[c], encoded by KLMA_50032.
- H+ [extracellular] + trehalose [extracellular] → H+ [cytoplasm] + trehalose [cytoplasm]. symport: H+, trehalose [e]<=>[c], encoded by KLMA_80389.
- H+ [cytoplasm] + trehalose [cytoplasm] → H+ [extracellular] + trehalose [extracellular]. symport: H+, trehalose [e]<=>[c], encoded by KLMA_80389.
- H+ [extracellular] + trehalose [extracellular] → H+ [cytoplasm] + trehalose [cytoplasm]. symport: H+, trehalose [e]<=>[c], encoded by KLMA_70003.
- H+ [cytoplasm] + trehalose [cytoplasm] → H+ [extracellular] + trehalose [extracellular]. symport: H+, trehalose [e]<=>[c], encoded by KLMA_70003.
- H+ [extracellular] + trehalose [extracellular] → H+ [cytoplasm] + trehalose [cytoplasm]. symport: H+, trehalose [e]<=>[c], encoded by KLMA_50360.
- H+ [cytoplasm] + trehalose [cytoplasm] → H+ [extracellular] + trehalose [extracellular]. symport: H+, trehalose [e]<=>[c], encoded by KLMA_50360.
- H+ [extracellular] + trehalose [extracellular] → H+ [cytoplasm] + trehalose [cytoplasm]. symport: H+, trehalose [e]<=>[c], encoded by KLMA_50361.
- H+ [cytoplasm] + trehalose [cytoplasm] → H+ [extracellular] + trehalose [extracellular]. symport: H+, trehalose [e]<=>[c], encoded by KLMA_50361.
- H+ [extracellular] + trehalose [extracellular] → H+ [cytoplasm] + trehalose [cytoplasm]. symport: H+, trehalose [e]<=>[c], encoded by KLMA_50362.
- H+ [cytoplasm] + trehalose [cytoplasm] → H+ [extracellular] + trehalose [extracellular]. symport: H+, trehalose [e]<=>[c], encoded by KLMA_50362.
- H+ [extracellular] + xylitol [extracellular] → H+ [cytoplasm] + xylitol [cytoplasm]. symport: H+, xylitol [e]<=>[c], encoded by KLMA_50362.
- H+ [cytoplasm] + xylitol [cytoplasm] → H+ [extracellular] + xylitol [extracellular]. symport: H+, xylitol [e]<=>[c], encoded by KLMA_50362.
- H+ [extracellular] + xylitol [extracellular] → H+ [cytoplasm] + xylitol [cytoplasm]. symport: H+, xylitol [e]<=>[c], encoded by KLMA_20402.
- H+ [cytoplasm] + xylitol [cytoplasm] → H+ [extracellular] + xylitol [extracellular]. symport: H+, xylitol [e]<=>[c], encoded by KLMA_20402.
- H+ [extracellular] + xylitol [extracellular] → H+ [cytoplasm] + xylitol [cytoplasm]. symport: H+, xylitol [e]<=>[c], encoded by KLMA_20580.
- H+ [cytoplasm] + xylitol [cytoplasm] → H+ [extracellular] + xylitol [extracellular]. symport: H+, xylitol [e]<=>[c], encoded by KLMA_20580.
- H+ [extracellular] + xylitol [extracellular] → H+ [cytoplasm] + xylitol [cytoplasm]. symport: H+, xylitol [e]<=>[c], encoded by KLMA_70050.
- H+ [cytoplasm] + xylitol [cytoplasm] → H+ [extracellular] + xylitol [extracellular]. symport: H+, xylitol [e]<=>[c], encoded by KLMA_70050.
- H+ [extracellular] + xylitol [extracellular] → H+ [cytoplasm] + xylitol [cytoplasm]. symport: H+, xylitol [e]<=>[c], encoded by KLMA_20830.
- H+ [cytoplasm] + xylitol [cytoplasm] → H+ [extracellular] + xylitol [extracellular]. symport: H+, xylitol [e]<=>[c], encoded by KLMA_20830.
- H+ [extracellular] + xylitol [extracellular] → H+ [cytoplasm] + xylitol [cytoplasm]. symport: H+, xylitol [e]<=>[c], encoded by KLMA_30010.
- H+ [cytoplasm] + xylitol [cytoplasm] → H+ [extracellular] + xylitol [extracellular]. symport: H+, xylitol [e]<=>[c], encoded by KLMA_30010.
- H+ [extracellular] + xylitol [extracellular] → H+ [cytoplasm] + xylitol [cytoplasm]. symport: H+, xylitol [e]<=>[c], encoded by KLMA_30728.
- H+ [cytoplasm] + xylitol [cytoplasm] → H+ [extracellular] + xylitol [extracellular]. symport: H+, xylitol [e]<=>[c], encoded by KLMA_30728.
- H+ [extracellular] + xylitol [extracellular] → H+ [cytoplasm] + xylitol [cytoplasm]. symport: H+, xylitol [e]<=>[c], encoded by KLMA_80005.
- H+ [cytoplasm] + xylitol [cytoplasm] → H+ [extracellular] + xylitol [extracellular]. symport: H+, xylitol [e]<=>[c], encoded by KLMA_80005.
- H+ [extracellular] + xylitol [extracellular] → H+ [cytoplasm] + xylitol [cytoplasm]. symport: H+, xylitol [e]<=>[c], encoded by KLMA_20638.
- H+ [cytoplasm] + xylitol [cytoplasm] → H+ [extracellular] + xylitol [extracellular]. symport: H+, xylitol [e]<=>[c], encoded by KLMA_20638.
- H+ [extracellular] + xylitol [extracellular] → H+ [cytoplasm] + xylitol [cytoplasm]. symport: H+, xylitol [e]<=>[c], encoded by KLMA_50363.
- H+ [cytoplasm] + xylitol [cytoplasm] → H+ [extracellular] + xylitol [extracellular]. symport: H+, xylitol [e]<=>[c], encoded by KLMA_50363.
- H+ [extracellular] + xylitol [extracellular] → H+ [cytoplasm] + xylitol [cytoplasm]. symport: H+, xylitol [e]<=>[c], encoded by KLMA_10545.
- H+ [cytoplasm] + xylitol [cytoplasm] → H+ [extracellular] + xylitol [extracellular]. symport: H+, xylitol [e]<=>[c], encoded by KLMA_10545.
- H+ [extracellular] + xylitol [extracellular] → H+ [cytoplasm] + xylitol [cytoplasm]. symport: H+, xylitol [e]<=>[c], encoded by KLMA_50364.
- H+ [cytoplasm] + xylitol [cytoplasm] → H+ [extracellular] + xylitol [extracellular]. symport: H+, xylitol [e]<=>[c], encoded by KLMA_50364.
- H+ [extracellular] + xylitol [extracellular] → H+ [cytoplasm] + xylitol [cytoplasm]. symport: H+, xylitol [e]<=>[c], encoded by KLMA_60507.
- H+ [cytoplasm] + xylitol [cytoplasm] → H+ [extracellular] + xylitol [extracellular]. symport: H+, xylitol [e]<=>[c], encoded by KLMA_60507.
- H+ [extracellular] + xylitol [extracellular] → H+ [cytoplasm] + xylitol [cytoplasm]. symport: H+, xylitol [e]<=>[c], encoded by KLMA_30607.
- H+ [cytoplasm] + xylitol [cytoplasm] → H+ [extracellular] + xylitol [extracellular]. symport: H+, xylitol [e]<=>[c], encoded by KLMA_30607.
- H+ [extracellular] + xylitol [extracellular] → H+ [cytoplasm] + xylitol [cytoplasm]. symport: H+, xylitol [e]<=>[c], encoded by KLMA_60180.
- H+ [cytoplasm] + xylitol [cytoplasm] → H+ [extracellular] + xylitol [extracellular]. symport: H+, xylitol [e]<=>[c], encoded by KLMA_60180.
- H+ [extracellular] + xylitol [extracellular] → H+ [cytoplasm] + xylitol [cytoplasm]. symport: H+, xylitol [e]<=>[c], encoded by KLMA_70145.
- H+ [cytoplasm] + xylitol [cytoplasm] → H+ [extracellular] + xylitol [extracellular]. symport: H+, xylitol [e]<=>[c], encoded by KLMA_70145.
- H+ [extracellular] + xylitol [extracellular] → H+ [cytoplasm] + xylitol [cytoplasm]. symport: H+, xylitol [e]<=>[c], encoded by KLMA_80101.
- H+ [cytoplasm] + xylitol [cytoplasm] → H+ [extracellular] + xylitol [extracellular]. symport: H+, xylitol [e]<=>[c], encoded by KLMA_80101.
- H+ [extracellular] + xylitol [extracellular] → H+ [cytoplasm] + xylitol [cytoplasm]. symport: H+, xylitol [e]<=>[c], encoded by KLMA_10546.
- H+ [cytoplasm] + xylitol [cytoplasm] → H+ [extracellular] + xylitol [extracellular]. symport: H+, xylitol [e]<=>[c], encoded by KLMA_10546.
- H+ [extracellular] + xylitol [extracellular] → H+ [cytoplasm] + xylitol [cytoplasm]. symport: H+, xylitol [e]<=>[c], encoded by KLMA_10547.
- H+ [cytoplasm] + xylitol [cytoplasm] → H+ [extracellular] + xylitol [extracellular]. symport: H+, xylitol [e]<=>[c], encoded by KLMA_10547.
- H+ [extracellular] + xylitol [extracellular] → H+ [cytoplasm] + xylitol [cytoplasm]. symport: H+, xylitol [e]<=>[c], encoded by KLMA_50032.
- H+ [cytoplasm] + xylitol [cytoplasm] → H+ [extracellular] + xylitol [extracellular]. symport: H+, xylitol [e]<=>[c], encoded by KLMA_50032.
- H+ [extracellular] + xylitol [extracellular] → H+ [cytoplasm] + xylitol [cytoplasm]. symport: H+, xylitol [e]<=>[c], encoded by KLMA_80389.
- H+ [cytoplasm] + xylitol [cytoplasm] → H+ [extracellular] + xylitol [extracellular]. symport: H+, xylitol [e]<=>[c], encoded by KLMA_80389.
- H+ [extracellular] + xylitol [extracellular] → H+ [cytoplasm] + xylitol [cytoplasm]. symport: H+, xylitol [e]<=>[c], encoded by KLMA_70003.
- H+ [cytoplasm] + xylitol [cytoplasm] → H+ [extracellular] + xylitol [extracellular]. symport: H+, xylitol [e]<=>[c], encoded by KLMA_70003.
- H+ [extracellular] + xylitol [extracellular] → H+ [cytoplasm] + xylitol [cytoplasm]. symport: H+, xylitol [e]<=>[c], encoded by KLMA_80273.
- H+ [cytoplasm] + xylitol [cytoplasm] → H+ [extracellular] + xylitol [extracellular]. symport: H+, xylitol [e]<=>[c], encoded by KLMA_80273.
- H+ [extracellular] + xylitol [extracellular] → H+ [cytoplasm] + xylitol [cytoplasm]. symport: H+, xylitol [e]<=>[c], encoded by KLMA_50360.
- H+ [cytoplasm] + xylitol [cytoplasm] → H+ [extracellular] + xylitol [extracellular]. symport: H+, xylitol [e]<=>[c], encoded by KLMA_50360.
- H+ [extracellular] + xylitol [extracellular] → H+ [cytoplasm] + xylitol [cytoplasm]. symport: H+, xylitol [e]<=>[c], encoded by KLMA_50361.
- H+ [cytoplasm] + xylitol [cytoplasm] → H+ [extracellular] + xylitol [extracellular]. symport: H+, xylitol [e]<=>[c], encoded by KLMA_50361.
- H+ [extracellular] + putrescine [extracellular] → H+ [cytoplasm] + putrescine [cytoplasm]. symport: putrescine, H+ [e]=>[c], encoded by KLMA_50040.
- putrescine [cytoplasm] + H+ [extracellular] → H+ [cytoplasm] + putrescine [extracellular]. antiport: H+, putrescine [e]<=>[c], encoded by KLMA_10789.
- H+ [extracellular] + putrescine [extracellular] → H+ [cytoplasm] + putrescine [cytoplasm]. symport: putrescine, H+ [e]=>[c], encoded by KLMA_20833.
- putrescine [cytoplasm] + H+ [extracellular] → H+ [cytoplasm] + putrescine [extracellular]. antiport: H+, putrescine [e]<=>[c], encoded by KLMA_50233.
- H+ [extracellular] + putrescine [extracellular] → H+ [cytoplasm] + putrescine [cytoplasm]. symport: putrescine, H+ [e]=>[c], encoded by KLMA_50637.
- putrescine [cytoplasm] + H+ [extracellular] → H+ [cytoplasm] + putrescine [extracellular]. antiport: H+, putrescine [e]<=>[c], encoded by KLMA_40096.
- H+ [extracellular] + putrescine [extracellular] → H+ [cytoplasm] + putrescine [cytoplasm]. symport: putrescine, H+ [e]=>[c], encoded by KLMA_10106.
- putrescine [cytoplasm] + H+ [extracellular] → H+ [cytoplasm] + putrescine [extracellular]. antiport: H+, putrescine [e]<=>[c], encoded by KLMA_20544.
- H+ [extracellular] + putrescine [extracellular] → H+ [cytoplasm] + putrescine [cytoplasm]. symport: putrescine, H+ [e]=>[c], encoded by KLMA_60074.
- putrescine [cytoplasm] + H+ [extracellular] → H+ [cytoplasm] + putrescine [extracellular]. antiport: H+, putrescine [e]<=>[c], encoded by KLMA_10386.
- H+ [extracellular] + putrescine [extracellular] → H+ [cytoplasm] + putrescine [cytoplasm]. symport: putrescine, H+ [e]=>[c], encoded by KLMA_10394.
- H+ [extracellular] + putrescine [extracellular] → H+ [cytoplasm] + putrescine [cytoplasm]. symport: putrescine, H+ [e]=>[c], encoded by KLMA_10071.
- H+ [extracellular] + putrescine [extracellular] → H+ [cytoplasm] + putrescine [cytoplasm]. symport: putrescine, H+ [e]=>[c], encoded by KLMA_80054.
- H+ [extracellular] + putrescine [extracellular] → H+ [cytoplasm] + putrescine [cytoplasm]. symport: putrescine, H+ [e]=>[c], encoded by KLMA_30509.
- H+ [extracellular] + putrescine [extracellular] → H+ [cytoplasm] + putrescine [cytoplasm]. symport: putrescine, H+ [e]=>[c], encoded by KLMA_10107.
- H+ [extracellular] + putrescine [extracellular] → H+ [cytoplasm] + putrescine [cytoplasm]. symport: putrescine, H+ [e]=>[c], encoded by KLMA_30073.
- H+ [extracellular] + putrescine [extracellular] → H+ [cytoplasm] + putrescine [cytoplasm]. symport: putrescine, H+ [e]=>[c], encoded by KLMA_70214.
- H+ [extracellular] + putrescine [extracellular] → H+ [cytoplasm] + putrescine [cytoplasm]. symport: putrescine, H+ [e]=>[c], encoded by KLMA_30017.
- H+ [extracellular] + putrescine [extracellular] → H+ [cytoplasm] + putrescine [cytoplasm]. symport: putrescine, H+ [e]=>[c], encoded by KLMA_60221.
- H+ [extracellular] + putrescine [extracellular] → H+ [cytoplasm] + putrescine [cytoplasm]. symport: putrescine, H+ [e]=>[c], encoded by KLMA_50232.
- H+ [extracellular] + putrescine [extracellular] → H+ [cytoplasm] + putrescine [cytoplasm]. symport: putrescine, H+ [e]=>[c], encoded by KLMA_30352.
- H+ [extracellular] + putrescine [extracellular] → H+ [cytoplasm] + putrescine [cytoplasm]. symport: putrescine, H+ [e]=>[c], encoded by KLMA_50507.
- H+ [extracellular] + putrescine [extracellular] → H+ [cytoplasm] + putrescine [cytoplasm]. symport: putrescine, H+ [e]=>[c], encoded by KLMA_10532.
- H+ [extracellular] + putrescine [extracellular] → H+ [cytoplasm] + putrescine [cytoplasm]. symport: putrescine, H+ [e]=>[c], encoded by KLMA_10386.
- H+ [extracellular] + putrescine [extracellular] → H+ [cytoplasm] + putrescine [cytoplasm]. symport: putrescine, H+ [e]=>[c], encoded by KLMA_70384.
- H+ [extracellular] + putrescine [extracellular] → H+ [cytoplasm] + putrescine [cytoplasm]. symport: putrescine, H+ [e]=>[c], encoded by KLMA_80006.
- H+ [extracellular] + putrescine [extracellular] → H+ [cytoplasm] + putrescine [cytoplasm]. symport: putrescine, H+ [e]=>[c], encoded by KLMA_80007.
- H+ [extracellular] + putrescine [extracellular] → H+ [cytoplasm] + putrescine [cytoplasm]. symport: putrescine, H+ [e]=>[c], encoded by KLMA_10102.
- H+ [extracellular] + putrescine [extracellular] → H+ [cytoplasm] + putrescine [cytoplasm]. symport: putrescine, H+ [e]=>[c], encoded by KLMA_70424.
- H+ [extracellular] + putrescine [extracellular] → H+ [cytoplasm] + putrescine [cytoplasm]. symport: putrescine, H+ [e]=>[c], encoded by KLMA_80233.
- H+ [extracellular] + putrescine [extracellular] → H+ [cytoplasm] + putrescine [cytoplasm]. symport: putrescine, H+ [e]=>[c], encoded by KLMA_70152.
- H+ [extracellular] + putrescine [extracellular] → H+ [cytoplasm] + putrescine [cytoplasm]. symport: putrescine, H+ [e]=>[c], encoded by KLMA_80122.
- H+ [extracellular] + putrescine [extracellular] → H+ [cytoplasm] + putrescine [cytoplasm]. symport: putrescine, H+ [e]=>[c], encoded by KLMA_40123.
- H+ [extracellular] + putrescine [extracellular] → H+ [cytoplasm] + putrescine [cytoplasm]. symport: putrescine, H+ [e]=>[c], encoded by KLMA_10005.
- H+ [cytoplasm] + putrescine [extracellular] → putrescine [cytoplasm] + H+ [extracellular]. antiport: H+, putrescine [e]<=>[c], encoded by KLMA_10789.
- H+ [cytoplasm] + putrescine [extracellular] → putrescine [cytoplasm] + H+ [extracellular]. antiport: H+, putrescine [e]<=>[c], encoded by KLMA_50233.
- H+ [cytoplasm] + putrescine [extracellular] → putrescine [cytoplasm] + H+ [extracellular]. antiport: H+, putrescine [e]<=>[c], encoded by KLMA_40096.
- H+ [cytoplasm] + putrescine [extracellular] → putrescine [cytoplasm] + H+ [extracellular]. antiport: H+, putrescine [e]<=>[c], encoded by KLMA_20544.
- H+ [cytoplasm] + putrescine [extracellular] → putrescine [cytoplasm] + H+ [extracellular]. antiport: H+, putrescine [e]<=>[c], encoded by KLMA_10386.
- H+ [extracellular] + spermidine [extracellular] → H+ [cytoplasm] + spermidine [cytoplasm]. symport: spermidine, H+ [e]=>[c], encoded by KLMA_50040.
- spermidine [cytoplasm] + H+ [extracellular] → H+ [cytoplasm] + spermidine [extracellular]. antiport: H+, spermidine [e]<=>[c], encoded by KLMA_10789.
- H+ [extracellular] + spermidine [extracellular] → H+ [cytoplasm] + spermidine [cytoplasm]. symport: spermidine, H+ [e]=>[c], encoded by KLMA_20833.
- spermidine [cytoplasm] + H+ [extracellular] → H+ [cytoplasm] + spermidine [extracellular]. antiport: H+, spermidine [e]<=>[c], encoded by KLMA_50233.
- H+ [extracellular] + spermidine [extracellular] → H+ [cytoplasm] + spermidine [cytoplasm]. symport: spermidine, H+ [e]=>[c], encoded by KLMA_50637.
- spermidine [cytoplasm] + H+ [extracellular] → H+ [cytoplasm] + spermidine [extracellular]. antiport: H+, spermidine [e]<=>[c], encoded by KLMA_40096.
- H+ [extracellular] + spermidine [extracellular] → H+ [cytoplasm] + spermidine [cytoplasm]. symport: spermidine, H+ [e]=>[c], encoded by KLMA_10106.
- spermidine [cytoplasm] + H+ [extracellular] → H+ [cytoplasm] + spermidine [extracellular]. antiport: H+, spermidine [e]<=>[c], encoded by KLMA_20544.
- H+ [extracellular] + spermidine [extracellular] → H+ [cytoplasm] + spermidine [cytoplasm]. symport: spermidine, H+ [e]=>[c], encoded by KLMA_60074.
- spermidine [cytoplasm] + H+ [extracellular] → H+ [cytoplasm] + spermidine [extracellular]. antiport: H+, spermidine [e]<=>[c], encoded by KLMA_10386.
- H+ [extracellular] + spermidine [extracellular] → H+ [cytoplasm] + spermidine [cytoplasm]. symport: spermidine, H+ [e]=>[c], encoded by KLMA_10394.
- H+ [extracellular] + spermidine [extracellular] → H+ [cytoplasm] + spermidine [cytoplasm]. symport: spermidine, H+ [e]=>[c], encoded by KLMA_10071.
- H+ [extracellular] + spermidine [extracellular] → H+ [cytoplasm] + spermidine [cytoplasm]. symport: spermidine, H+ [e]=>[c], encoded by KLMA_80054.
- H+ [extracellular] + spermidine [extracellular] → H+ [cytoplasm] + spermidine [cytoplasm]. symport: spermidine, H+ [e]=>[c], encoded by KLMA_30509.
- H+ [extracellular] + spermidine [extracellular] → H+ [cytoplasm] + spermidine [cytoplasm]. symport: spermidine, H+ [e]=>[c], encoded by KLMA_10107.
- H+ [extracellular] + spermidine [extracellular] → H+ [cytoplasm] + spermidine [cytoplasm]. symport: spermidine, H+ [e]=>[c], encoded by KLMA_30073.
- H+ [extracellular] + spermidine [extracellular] → H+ [cytoplasm] + spermidine [cytoplasm]. symport: spermidine, H+ [e]=>[c], encoded by KLMA_70214.
- H+ [extracellular] + spermidine [extracellular] → H+ [cytoplasm] + spermidine [cytoplasm]. symport: spermidine, H+ [e]=>[c], encoded by KLMA_30017.
- H+ [extracellular] + spermidine [extracellular] → H+ [cytoplasm] + spermidine [cytoplasm]. symport: spermidine, H+ [e]=>[c], encoded by KLMA_60221.
- H+ [extracellular] + spermidine [extracellular] → H+ [cytoplasm] + spermidine [cytoplasm]. symport: spermidine, H+ [e]=>[c], encoded by KLMA_50232.
- H+ [extracellular] + spermidine [extracellular] → H+ [cytoplasm] + spermidine [cytoplasm]. symport: spermidine, H+ [e]=>[c], encoded by KLMA_30352.
- H+ [extracellular] + spermidine [extracellular] → H+ [cytoplasm] + spermidine [cytoplasm]. symport: spermidine, H+ [e]=>[c], encoded by KLMA_50507.
- H+ [extracellular] + spermidine [extracellular] → H+ [cytoplasm] + spermidine [cytoplasm]. symport: spermidine, H+ [e]=>[c], encoded by KLMA_10532.
- H+ [extracellular] + spermidine [extracellular] → H+ [cytoplasm] + spermidine [cytoplasm]. symport: spermidine, H+ [e]=>[c], encoded by KLMA_10386.
- H+ [extracellular] + spermidine [extracellular] → H+ [cytoplasm] + spermidine [cytoplasm]. symport: spermidine, H+ [e]=>[c], encoded by KLMA_70384.
- H+ [extracellular] + spermidine [extracellular] → H+ [cytoplasm] + spermidine [cytoplasm]. symport: spermidine, H+ [e]=>[c], encoded by KLMA_80006.
- H+ [extracellular] + spermidine [extracellular] → H+ [cytoplasm] + spermidine [cytoplasm]. symport: spermidine, H+ [e]=>[c], encoded by KLMA_80007.
- H+ [extracellular] + spermidine [extracellular] → H+ [cytoplasm] + spermidine [cytoplasm]. symport: spermidine, H+ [e]=>[c], encoded by KLMA_10102.
- H+ [extracellular] + spermidine [extracellular] → H+ [cytoplasm] + spermidine [cytoplasm]. symport: spermidine, H+ [e]=>[c], encoded by KLMA_70424.
- H+ [extracellular] + spermidine [extracellular] → H+ [cytoplasm] + spermidine [cytoplasm]. symport: spermidine, H+ [e]=>[c], encoded by KLMA_80233.
- H+ [extracellular] + spermidine [extracellular] → H+ [cytoplasm] + spermidine [cytoplasm]. symport: spermidine, H+ [e]=>[c], encoded by KLMA_70152.
- H+ [extracellular] + spermidine [extracellular] → H+ [cytoplasm] + spermidine [cytoplasm]. symport: spermidine, H+ [e]=>[c], encoded by KLMA_80122.
- H+ [extracellular] + spermidine [extracellular] → H+ [cytoplasm] + spermidine [cytoplasm]. symport: spermidine, H+ [e]=>[c], encoded by KLMA_40123.
- H+ [extracellular] + spermidine [extracellular] → H+ [cytoplasm] + spermidine [cytoplasm]. symport: spermidine, H+ [e]=>[c], encoded by KLMA_10005.
- H+ [cytoplasm] + spermidine [extracellular] → spermidine [cytoplasm] + H+ [extracellular]. antiport: H+, spermidine [e]<=>[c], encoded by KLMA_10789.
- H+ [cytoplasm] + spermidine [extracellular] → spermidine [cytoplasm] + H+ [extracellular]. antiport: H+, spermidine [e]<=>[c], encoded by KLMA_50233.
- H+ [cytoplasm] + spermidine [extracellular] → spermidine [cytoplasm] + H+ [extracellular]. antiport: H+, spermidine [e]<=>[c], encoded by KLMA_40096.
- H+ [cytoplasm] + spermidine [extracellular] → spermidine [cytoplasm] + H+ [extracellular]. antiport: H+, spermidine [e]<=>[c], encoded by KLMA_20544.
- H+ [cytoplasm] + spermidine [extracellular] → spermidine [cytoplasm] + H+ [extracellular]. antiport: H+, spermidine [e]<=>[c], encoded by KLMA_10386.
- H+ [extracellular] + spermine [extracellular] → H+ [cytoplasm] + spermine [cytoplasm]. symport: spermine, H+ [e]=>[c], encoded by KLMA_50040.
- spermine [cytoplasm] + H+ [extracellular] → H+ [cytoplasm] + spermine [extracellular]. antiport: spermine, H+ [e]<=>[c], encoded by KLMA_10789.
- H+ [extracellular] + spermine [extracellular] → H+ [cytoplasm] + spermine [cytoplasm]. symport: spermine, H+ [e]=>[c], encoded by KLMA_20833.
- spermine [cytoplasm] + H+ [extracellular] → H+ [cytoplasm] + spermine [extracellular]. antiport: spermine, H+ [e]<=>[c], encoded by KLMA_50233.
- H+ [extracellular] + spermine [extracellular] → H+ [cytoplasm] + spermine [cytoplasm]. symport: spermine, H+ [e]=>[c], encoded by KLMA_50637.
- spermine [cytoplasm] + H+ [extracellular] → H+ [cytoplasm] + spermine [extracellular]. antiport: spermine, H+ [e]<=>[c], encoded by KLMA_40096.
- H+ [extracellular] + spermine [extracellular] → H+ [cytoplasm] + spermine [cytoplasm]. symport: spermine, H+ [e]=>[c], encoded by KLMA_10106.
- spermine [cytoplasm] + H+ [extracellular] → H+ [cytoplasm] + spermine [extracellular]. antiport: spermine, H+ [e]<=>[c], encoded by KLMA_20544.
- H+ [extracellular] + spermine [extracellular] → H+ [cytoplasm] + spermine [cytoplasm]. symport: spermine, H+ [e]=>[c], encoded by KLMA_60074.
- spermine [cytoplasm] + H+ [extracellular] → H+ [cytoplasm] + spermine [extracellular]. antiport: spermine, H+ [e]<=>[c], encoded by KLMA_10386.
- H+ [extracellular] + spermine [extracellular] → H+ [cytoplasm] + spermine [cytoplasm]. symport: spermine, H+ [e]=>[c], encoded by KLMA_10394.
- H+ [extracellular] + spermine [extracellular] → H+ [cytoplasm] + spermine [cytoplasm]. symport: spermine, H+ [e]=>[c], encoded by KLMA_10071.
- H+ [extracellular] + spermine [extracellular] → H+ [cytoplasm] + spermine [cytoplasm]. symport: spermine, H+ [e]=>[c], encoded by KLMA_80054.
- H+ [extracellular] + spermine [extracellular] → H+ [cytoplasm] + spermine [cytoplasm]. symport: spermine, H+ [e]=>[c], encoded by KLMA_30509.
- H+ [extracellular] + spermine [extracellular] → H+ [cytoplasm] + spermine [cytoplasm]. symport: spermine, H+ [e]=>[c], encoded by KLMA_10107.
- H+ [extracellular] + spermine [extracellular] → H+ [cytoplasm] + spermine [cytoplasm]. symport: spermine, H+ [e]=>[c], encoded by KLMA_30073.
- H+ [extracellular] + spermine [extracellular] → H+ [cytoplasm] + spermine [cytoplasm]. symport: spermine, H+ [e]=>[c], encoded by KLMA_70214.
- H+ [extracellular] + spermine [extracellular] → H+ [cytoplasm] + spermine [cytoplasm]. symport: spermine, H+ [e]=>[c], encoded by KLMA_30017.
- H+ [extracellular] + spermine [extracellular] → H+ [cytoplasm] + spermine [cytoplasm]. symport: spermine, H+ [e]=>[c], encoded by KLMA_60221.
- H+ [extracellular] + spermine [extracellular] → H+ [cytoplasm] + spermine [cytoplasm]. symport: spermine, H+ [e]=>[c], encoded by KLMA_50232.
- H+ [extracellular] + spermine [extracellular] → H+ [cytoplasm] + spermine [cytoplasm]. symport: spermine, H+ [e]=>[c], encoded by KLMA_30352.
- H+ [extracellular] + spermine [extracellular] → H+ [cytoplasm] + spermine [cytoplasm]. symport: spermine, H+ [e]=>[c], encoded by KLMA_50507.
- H+ [extracellular] + spermine [extracellular] → H+ [cytoplasm] + spermine [cytoplasm]. symport: spermine, H+ [e]=>[c], encoded by KLMA_10532.
- H+ [extracellular] + spermine [extracellular] → H+ [cytoplasm] + spermine [cytoplasm]. symport: spermine, H+ [e]=>[c], encoded by KLMA_10386.
- H+ [extracellular] + spermine [extracellular] → H+ [cytoplasm] + spermine [cytoplasm]. symport: spermine, H+ [e]=>[c], encoded by KLMA_70384.
- H+ [extracellular] + spermine [extracellular] → H+ [cytoplasm] + spermine [cytoplasm]. symport: spermine, H+ [e]=>[c], encoded by KLMA_80006.
- H+ [extracellular] + spermine [extracellular] → H+ [cytoplasm] + spermine [cytoplasm]. symport: spermine, H+ [e]=>[c], encoded by KLMA_80007.
- H+ [extracellular] + spermine [extracellular] → H+ [cytoplasm] + spermine [cytoplasm]. symport: spermine, H+ [e]=>[c], encoded by KLMA_10102.
- H+ [extracellular] + spermine [extracellular] → H+ [cytoplasm] + spermine [cytoplasm]. symport: spermine, H+ [e]=>[c], encoded by KLMA_70424.
- H+ [extracellular] + spermine [extracellular] → H+ [cytoplasm] + spermine [cytoplasm]. symport: spermine, H+ [e]=>[c], encoded by KLMA_80233.
- H+ [extracellular] + spermine [extracellular] → H+ [cytoplasm] + spermine [cytoplasm]. symport: spermine, H+ [e]=>[c], encoded by KLMA_70152.
- H+ [extracellular] + spermine [extracellular] → H+ [cytoplasm] + spermine [cytoplasm]. symport: spermine, H+ [e]=>[c], encoded by KLMA_80122.
- H+ [extracellular] + spermine [extracellular] → H+ [cytoplasm] + spermine [cytoplasm]. symport: spermine, H+ [e]=>[c], encoded by KLMA_40123.
- H+ [extracellular] + spermine [extracellular] → H+ [cytoplasm] + spermine [cytoplasm]. symport: spermine, H+ [e]=>[c], encoded by KLMA_10005.
- H+ [cytoplasm] + spermine [extracellular] → spermine [cytoplasm] + H+ [extracellular]. antiport: spermine, H+ [e]<=>[c], encoded by KLMA_10789.
- H+ [cytoplasm] + spermine [extracellular] → spermine [cytoplasm] + H+ [extracellular]. antiport: spermine, H+ [e]<=>[c], encoded by KLMA_50233.
- H+ [cytoplasm] + spermine [extracellular] → spermine [cytoplasm] + H+ [extracellular]. antiport: spermine, H+ [e]<=>[c], encoded by KLMA_40096.
- H+ [cytoplasm] + spermine [extracellular] → spermine [cytoplasm] + H+ [extracellular]. antiport: spermine, H+ [e]<=>[c], encoded by KLMA_20544.
- H+ [cytoplasm] + spermine [extracellular] → spermine [cytoplasm] + H+ [extracellular]. antiport: spermine, H+ [e]<=>[c], encoded by KLMA_10386.
- H+ [extracellular] + uridine [extracellular] → H+ [cytoplasm] + uridine [cytoplasm]. symport: uridine, H+ [e]=>[c], encoded by KLMA_70083.
- uridine [cytoplasm] → uridine [extracellular]. diffusion: uridine [e]<=>[c], encoded by KLMA_30234.
- H+ [extracellular] + uridine [extracellular] → H+ [cytoplasm] + uridine [cytoplasm]. symport: uridine, H+ [e]=>[c], encoded by KLMA_10654.
- H+ [extracellular] + uridine [extracellular] → H+ [cytoplasm] + uridine [cytoplasm]. symport: uridine, H+ [e]=>[c], encoded by KLMA_20221.
- H+ [extracellular] + uridine [extracellular] → H+ [cytoplasm] + uridine [cytoplasm]. symport: uridine, H+ [e]=>[c], encoded by KLMA_50049.
- H+ [extracellular] + uridine [extracellular] → H+ [cytoplasm] + uridine [cytoplasm]. symport: uridine, H+ [e]=>[c], encoded by KLMA_80015.
- uridine [extracellular] → uridine [cytoplasm]. diffusion: uridine [e]<=>[c], encoded by KLMA_30234.
- H+ [mitochondrion] + (R)-carnitine [cytoplasm] → H+ [cytoplasm] + (R)-carnitine [mitochondrion]. antiport: (R)-carnitine vs H+ [c]<=>[m], encoded by KLMA_80068.
- H+ [cytoplasm] + (R)-carnitine [mitochondrion] → H+ [mitochondrion] + (R)-carnitine [cytoplasm]. antiport: (R)-carnitine vs H+ [c]<=>[m], encoded by KLMA_80068.
- H+ [mitochondrion] + (R)-carnitine [cytoplasm] → H+ [cytoplasm] + (R)-carnitine [mitochondrion]. antiport: (R)-carnitine vs H+ [c]<=>[m], encoded by KLMA_70354.
- H+ [cytoplasm] + (R)-carnitine [mitochondrion] → H+ [mitochondrion] + (R)-carnitine [cytoplasm]. antiport: (R)-carnitine vs H+ [c]<=>[m], encoded by KLMA_70354.
- H+ [mitochondrion] + (R)-carnitine [cytoplasm] → H+ [cytoplasm] + (R)-carnitine [mitochondrion]. antiport: (R)-carnitine vs H+ [c]<=>[m], encoded by KLMA_60531.
- H+ [cytoplasm] + (R)-carnitine [mitochondrion] → H+ [mitochondrion] + (R)-carnitine [cytoplasm]. antiport: (R)-carnitine vs H+ [c]<=>[m], encoded by KLMA_60531.
- H+ [mitochondrion] + (R)-carnitine [cytoplasm] → H+ [cytoplasm] + (R)-carnitine [mitochondrion]. antiport: (R)-carnitine vs H+ [c]<=>[m], encoded by KLMA_80106.
- H+ [cytoplasm] + (R)-carnitine [mitochondrion] → H+ [mitochondrion] + (R)-carnitine [cytoplasm]. antiport: (R)-carnitine vs H+ [c]<=>[m], encoded by KLMA_80106.
- H+ [mitochondrion] + (R)-carnitine [cytoplasm] → H+ [cytoplasm] + (R)-carnitine [mitochondrion]. antiport: (R)-carnitine vs H+ [c]<=>[m], encoded by KLMA_60041.
- H+ [cytoplasm] + (R)-carnitine [mitochondrion] → H+ [mitochondrion] + (R)-carnitine [cytoplasm]. antiport: (R)-carnitine vs H+ [c]<=>[m], encoded by KLMA_60041.
- H+ [mitochondrion] + (R)-carnitine [cytoplasm] → H+ [cytoplasm] + (R)-carnitine [mitochondrion]. antiport: (R)-carnitine vs H+ [c]<=>[m], encoded by KLMA_30093.
- H+ [cytoplasm] + (R)-carnitine [mitochondrion] → H+ [mitochondrion] + (R)-carnitine [cytoplasm]. antiport: (R)-carnitine vs H+ [c]<=>[m], encoded by KLMA_30093.
- H+ [mitochondrion] + (R)-carnitine [cytoplasm] → H+ [cytoplasm] + (R)-carnitine [mitochondrion]. antiport: (R)-carnitine vs H+ [c]<=>[m], encoded by KLMA_20795.
- H+ [cytoplasm] + (R)-carnitine [mitochondrion] → H+ [mitochondrion] + (R)-carnitine [cytoplasm]. antiport: (R)-carnitine vs H+ [c]<=>[m], encoded by KLMA_20795.
- H+ [mitochondrion] + (R)-carnitine [cytoplasm] → H+ [cytoplasm] + (R)-carnitine [mitochondrion]. antiport: (R)-carnitine vs H+ [c]<=>[m], encoded by KLMA_20485.
- H+ [cytoplasm] + (R)-carnitine [mitochondrion] → H+ [mitochondrion] + (R)-carnitine [cytoplasm]. antiport: (R)-carnitine vs H+ [c]<=>[m], encoded by KLMA_20485.
- H+ [mitochondrion] + (R)-carnitine [cytoplasm] → H+ [cytoplasm] + (R)-carnitine [mitochondrion]. antiport: (R)-carnitine vs H+ [c]<=>[m], encoded by KLMA_50433.
- H+ [cytoplasm] + (R)-carnitine [mitochondrion] → H+ [mitochondrion] + (R)-carnitine [cytoplasm]. antiport: (R)-carnitine vs H+ [c]<=>[m], encoded by KLMA_50433.
- H+ [mitochondrion] + (R)-carnitine [cytoplasm] → H+ [cytoplasm] + (R)-carnitine [mitochondrion]. antiport: (R)-carnitine vs H+ [c]<=>[m], encoded by KLMA_50396.
- H+ [cytoplasm] + (R)-carnitine [mitochondrion] → H+ [mitochondrion] + (R)-carnitine [cytoplasm]. antiport: (R)-carnitine vs H+ [c]<=>[m], encoded by KLMA_50396.